Pathway: Metabolic pathways - Nocardia gipuzkoensis (part 5 of 10)
KEGG pathway ngp01100
Organism: Nocardia gipuzkoensis (Prokaryotes > Bacteria > Actinomycetota > Nocardia)
Genes are placed on KEGG's reference pathway by orthology. The organism may not use every step.
Only part of this genome's gene assignments is listed here.

Heme biosynthesis, plants and bacteria, glutamate => heme (module M00121, partly present):
9. Protoporphyrinogen IX <=> Protoporphyrin. Protoporphyrinogen IX + 3 Oxygen <=> Protoporphyrin + 3 Hydrogen peroxide (R03222, EC 1.3.3.4). Catalysed by protoporphyrinogen/coproporphyrinogen III oxidase: LTT66_24835. Alternatively: Protoporphyrinogen IX + 3 Quinone <=> Protoporphyrin + 3 Hydroquinone (R09489, EC 1.3.5.3). Catalysed by menaquinone-dependent protoporphyrinogen oxidase: LTT66_32290.
10. Protoporphyrin <=> Heme. Protoporphyrin + Fe2+ <=> Heme + 2 H+ (R00310, EC 4.98.1.1). Catalysed by protoporphyrin/coproporphyrin ferrochelatase: LTT66_26275.

Methionine biosynthesis, aspartate => homoserine => methionine (module M00017, partly present):
1. L-Aspartate <=> 4-Phospho-L-aspartate. Reaction R00480 (LTT66_14305), as in step 1 of module M00016.
2. 4-Phospho-L-aspartate <=> L-Aspartate 4-semialdehyde. Reaction R02291 (LTT66_14310), as in step 2 of module M00016.
3. L-Aspartate 4-semialdehyde <=> L-Homoserine. Reaction R01773 (LTT66_06140), as in step 3 of module M00018. Alternatively: Reaction R01775 (LTT66_06140), as in step 3 of module M00018.
4. L-Homoserine <=> O-Succinyl-L-homoserine. Succinyl-CoA + L-Homoserine <=> CoA + O-Succinyl-L-homoserine (R01777, EC 2.3.1.46). Catalysed by homoserine O-acetyltransferase/O-succinyltransferase: LTT66_06940.
5. O-Succinyl-L-homoserine <=> L-Cystathionine. O-Succinyl-L-homoserine + L-Cysteine <=> L-Cystathionine + Succinate (R03260, EC 2.5.1.48). Catalysed by cystathionine gamma-synthase: LTT66_18535.
6. From the product of step 3: L-Homoserine <=> O-Phospho-L-homoserine. Reaction R01771 (thrB), as in step 4 of module M00018.
7. O-Phospho-L-homoserine <=> L-Cystathionine. Reaction R13363.
8. L-Cystathionine <=> L-Homocysteine. Reaction R01286.
9. L-Homocysteine <=> L-Methionine. 5-Methyltetrahydrofolate + L-Homocysteine <=> Tetrahydrofolate + L-Methionine (R00946, EC 2.1.1.13). Catalysed by 5-methyltetrahydrofolate--homocysteine methyltransferase: metH (LTT66_26945). Alternatively: 5-Methyltetrahydropteroyltri-L-glutamate + L-Homocysteine <=> Tetrahydropteroyltri-L-glutamate + L-Methionine (R04405, EC 2.1.1.14). Catalysed by 5-methyltetrahydropteroyltriglutamate--homocysteine methyltransferase: metE (LTT66_09145), metE (LTT66_23015).

Leucine degradation, leucine => acetoacetate + acetyl-CoA (module M00036, partly present):
1. L-Leucine <=> 4-Methyl-2-oxopentanoate. L-Leucine + 2-Oxoglutarate <=> 4-Methyl-2-oxopentanoate + L-Glutamate (R01090, EC 2.6.1.42). Catalysed by branched-chain amino acid aminotransferase: LTT66_02855, LTT66_14325.
2. 4-Methyl-2-oxopentanoate + Enzyme N6-(lipoyl)lysine => [Dihydrolipoyllysine-residue (2-methylpropanoyl)transferase] S-(3-methylbutanoyl)dihydrolipoyllysine. 4-Methyl-2-oxopentanoate + Thiamin diphosphate <=> 3-Methyl-1-hydroxybutyl-ThPP + CO2 (R07601, EC 1.2.4.4). Catalysed by 2-oxoisovalerate dehydrogenase E1 component subunit alpha: pdhA (LTT66_06335); 2-oxoisovalerate dehydrogenase E1 component subunit beta: LTT66_06340; 2-oxoisovalerate dehydrogenase E1 component: LTT66_25950. Then: 3-Methyl-1-hydroxybutyl-ThPP + Enzyme N6-(lipoyl)lysine <=> [Dihydrolipoyllysine-residue (2-methylpropanoyl)transferase] S-(3-methylbutanoyl)dihydrolipoyllysine + Thiamin diphosphate (R07602, EC 1.2.4.4). Catalysed by 2-oxoisovalerate dehydrogenase E1 component subunit alpha: pdhA; 2-oxoisovalerate dehydrogenase E1 component subunit beta: LTT66_06340; 2-oxoisovalerate dehydrogenase E1 component: LTT66_25950.
3. [Dihydrolipoyllysine-residue (2-methylpropanoyl)transferase] S-(3-methylbutanoyl)dihydrolipoyllysine <=> 3-Methylbutanoyl-CoA + Enzyme N6-(dihydrolipoyl)lysine. 3-Methylbutanoyl-CoA + Enzyme N6-(dihydrolipoyl)lysine <=> CoA + [Dihydrolipoyllysine-residue (2-methylpropanoyl)transferase] S-(3-methylbutanoyl)dihydrolipoyllysine (R04097, EC 2.3.1.168). Catalysed by 2-oxoisovalerate dehydrogenase E2 component (dihydrolipoyl transacylase): LTT66_06345.
4. Enzyme N6-(dihydrolipoyl)lysine <=> Enzyme N6-(lipoyl)lysine. Reaction R07618 (lpdA), as in step 6 of module M00009.
5. From the product of step 3: 3-Methylbutanoyl-CoA <=> 3-Methylcrotonyl-CoA. 3-Methylbutanoyl-CoA + FAD <=> 3-Methylcrotonyl-CoA + FADH2 (R04095, EC 1.3.8.7). Catalysed by acyl-CoA dehydrogenase: LTT66_00035, LTT66_05530, LTT66_09840, LTT66_15250, LTT66_20805, LTT66_23775, LTT66_25650, LTT66_34240, LTT66_34265, LTT66_35605, LTT66_35955, LTT66_36645.
6. 3-Methylcrotonyl-CoA <=> 3-Methylglutaconyl-CoA. ATP + 3-Methylcrotonyl-CoA + HCO3- <=> ADP + Orthophosphate + 3-Methylglutaconyl-CoA (R04138, EC 6.4.1.4). Catalysed by 3-methylcrotonyl-CoA carboxylase alpha subunit: LTT66_16915; 3-methylcrotonyl-CoA carboxylase beta subunit: LTT66_16920.
7. 3-Methylglutaconyl-CoA <=> (S)-3-Hydroxy-3-methylglutaryl-CoA. Reaction R02085.
8. (S)-3-Hydroxy-3-methylglutaryl-CoA <=> Acetoacetate. (S)-3-Hydroxy-3-methylglutaryl-CoA <=> Acetyl-CoA + Acetoacetate (R01360, EC 4.1.3.4). Catalysed by hydroxymethylglutaryl-CoA lyase: LTT66_19595.

Menaquinone biosynthesis, chorismate (+ polyprenyl-PP) => menaquinol (module M00116, partly present):
1. Chorismate <=> Isochorismate (R01717, EC 5.4.4.2). Catalysed by isochorismate synthase: LTT66_10625.
2. Isochorismate <=> 2-Succinyl-5-enolpyruvyl-6-hydroxy-3-cyclohexene-1-carboxylate. Isochorismate + 2-Oxoglutarate <=> 2-Succinyl-5-enolpyruvyl-6-hydroxy-3-cyclohexene-1-carboxylate + CO2 (R08165, EC 2.2.1.9). Catalysed by 2-succinyl-5-enolpyruvyl-6-hydroxy-3-cyclohexene-1-carboxylate synthase: menD (LTT66_08550).
3. 2-Succinyl-5-enolpyruvyl-6-hydroxy-3-cyclohexene-1-carboxylate <=> (1R,6R)-6-Hydroxy-2-succinylcyclohexa-2,4-diene-1-carboxylate. Reaction R08166.
4. (1R,6R)-6-Hydroxy-2-succinylcyclohexa-2,4-diene-1-carboxylate <=> 2-Succinylbenzoate. 2-Succinylbenzoate + H2O <=> (1R,6R)-6-Hydroxy-2-succinylcyclohexa-2,4-diene-1-carboxylate (R04031, EC 4.2.1.113). Catalysed by o-succinylbenzoate synthase: LTT66_11075.
5. 2-Succinylbenzoate <=> 2-Succinylbenzoyl-CoA. ATP + 2-Succinylbenzoate + CoA <=> AMP + Diphosphate + 2-Succinylbenzoyl-CoA (R04030, EC 6.2.1.26). Catalysed by o-succinylbenzoate---CoA ligase: menE (LTT66_08575).
6. 2-Succinylbenzoyl-CoA <=> 1,4-Dihydroxy-2-naphthoyl-CoA. 2-Succinylbenzoyl-CoA <=> 1,4-Dihydroxy-2-naphthoyl-CoA + H2O (R07263, EC 4.1.3.36). Catalysed by naphthoate synthase: LTT66_08565.
7. 1,4-Dihydroxy-2-naphthoyl-CoA <=> 1,4-Dihydroxy-2-naphthoate. 1,4-Dihydroxy-2-naphthoyl-CoA + H2O <=> 1,4-Dihydroxy-2-naphthoate + CoA (R07262, EC 3.1.2.28). Catalysed by 1,4-dihydroxy-2-naphthoyl-CoA hydrolase: LTT66_35825.
8. 1,4-Dihydroxy-2-naphthoate + all-trans-Polyprenyl diphosphate <=> Demethylmenaquinol. all-trans-Polyprenyl diphosphate + 1,4-Dihydroxy-2-naphthoate <=> Demethylmenaquinol + Diphosphate + CO2 (R10757, EC 2.5.1.74). Catalysed by 1,4-dihydroxy-2-naphthoate polyprenyltransferase: LTT66_08600.
9. Demethylmenaquinol <=> Menaquinol. Demethylmenaquinol + S-Adenosyl-L-methionine <=> Menaquinol + S-Adenosyl-L-homocysteine (R09736, EC 2.1.1.163). Catalysed by demethylmenaquinone methyltransferase / 2-methoxy-6-polyprenyl-1,4-benzoquinol methylase: LTT66_08515.

Tryptophan biosynthesis, chorismate => tryptophan (module M00023, partly present):
1. Chorismate <=> Anthranilate. Chorismate + Ammonia <=> Anthranilate + Pyruvate + H2O (R00985, EC 4.1.3.27). Catalysed by anthranilate synthase component I: LTT66_01855. Alternatively: Chorismate + L-Glutamine <=> Anthranilate + Pyruvate + L-Glutamate (R00986, EC 4.1.3.27). Catalysed by anthranilate synthase component I: LTT66_01855.
2. Anthranilate <=> N-(5-Phospho-D-ribosyl)anthranilate. N-(5-Phospho-D-ribosyl)anthranilate + Diphosphate <=> Anthranilate + 5-Phospho-alpha-D-ribose 1-diphosphate (R01073, EC 2.4.2.18). Catalysed by anthranilate phosphoribosyltransferase: trpD (LTT66_02615).
3. N-(5-Phospho-D-ribosyl)anthranilate <=> 1-(2-Carboxyphenylamino)-1-deoxy-D-ribulose 5-phosphate (R03509, EC 5.3.1.24). Catalysed by phosphoribosyl isomerase A: priA.
4. 1-(2-Carboxyphenylamino)-1-deoxy-D-ribulose 5-phosphate <=> Indoleglycerol phosphate. 1-(2-Carboxyphenylamino)-1-deoxy-D-ribulose 5-phosphate <=> Indoleglycerol phosphate + CO2 + H2O (R03508, EC 4.1.1.48). Catalysed by indole-3-glycerol phosphate synthase: trpC (LTT66_01845).
5. Indoleglycerol phosphate <=> L-Tryptophan. L-Serine + Indoleglycerol phosphate <=> L-Tryptophan + D-Glyceraldehyde 3-phosphate + H2O (R02722, EC 4.2.1.20). Catalysed by tryptophan synthase alpha chain: trpA (LTT66_01835); tryptophan synthase beta chain: trpB (LTT66_01840), trpB (LTT66_33845); tryptophan synthase beta chain: LTT66_14660.

Riboflavin biosynthesis, plants and bacteria, GTP => riboflavin/FMN/FAD (module M00125, partly present):
1. GTP <=> 2,5-Diamino-6-(5-phospho-D-ribosylamino)pyrimidin-4(3H)-one. GTP + 4 H2O <=> Formate + 2,5-Diamino-6-(5-phospho-D-ribosylamino)pyrimidin-4(3H)-one + 2 Orthophosphate (R00425, EC 3.5.4.25). Catalysed by GTP cyclohydrolase II: LTT66_33410; 3,4-dihydroxy 2-butanone 4-phosphate synthase / GTP cyclohydrolase II: LTT66_25825, LTT66_28735, LTT66_34650.
2. 2,5-Diamino-6-(5-phospho-D-ribosylamino)pyrimidin-4(3H)-one <=> 5-Amino-6-(5'-phosphoribosylamino)uracil. Reaction R03459.
3. 5-Amino-6-(5'-phosphoribosylamino)uracil <=> 5-Amino-6-(5'-phospho-D-ribitylamino)uracil. Reaction R03458.
4. 5-Amino-6-(5'-phospho-D-ribitylamino)uracil <=> 5-Amino-6-(1-D-ribitylamino)uracil. Reaction R07280.
5. New starting compound: D-Ribulose 5-phosphate <=> L-3,4-Dihydroxybutan-2-one 4-phosphate. D-Ribulose 5-phosphate <=> L-3,4-Dihydroxybutan-2-one 4-phosphate + Formate (R07281, EC 4.1.99.12). Catalysed by 3,4-dihydroxy 2-butanone 4-phosphate synthase / GTP cyclohydrolase II: LTT66_25825, LTT66_28735, LTT66_34650.
6. 5-Amino-6-(1-D-ribitylamino)uracil + L-3,4-Dihydroxybutan-2-one 4-phosphate <=> 6,7-Dimethyl-8-(D-ribityl)lumazine. 5-Amino-6-(1-D-ribitylamino)uracil + L-3,4-Dihydroxybutan-2-one 4-phosphate <=> 6,7-Dimethyl-8-(D-ribityl)lumazine + 2 H2O + Orthophosphate (R04457, EC 2.5.1.78). Catalysed by 6,7-dimethyl-8-ribityllumazine synthase: LTT66_03075, ribH (LTT66_25830).
7. 6,7-Dimethyl-8-(D-ribityl)lumazine <=> Riboflavin. 2 6,7-Dimethyl-8-(D-ribityl)lumazine <=> Riboflavin + 5-Amino-6-(1-D-ribitylamino)uracil (R00066, EC 2.5.1.9). Catalysed by riboflavin synthase: LTT66_25820.
8. Riboflavin <=> FMN. ATP + Riboflavin <=> ADP + FMN (R00549, EC 2.7.1.26). Catalysed by riboflavin kinase / FMN adenylyltransferase: LTT66_23915.
9. FMN <=> FAD. ATP + FMN <=> Diphosphate + FAD (R00161, EC 2.7.7.2). Catalysed by riboflavin kinase / FMN adenylyltransferase: LTT66_23915.

De novo pyrimidine biosynthesis, glutamine (+ PRPP) => UMP (module M00051, partly present):
1. L-Glutamine <=> Carbamoyl phosphate. Reaction R00575 (carB, carA), as in step 2 of module M00978.
2. Carbamoyl phosphate <=> N-Carbamoyl-L-aspartate. Carbamoyl phosphate + L-Aspartate <=> Orthophosphate + N-Carbamoyl-L-aspartate (R01397, EC 2.1.3.2). Catalysed by aspartate carbamoyltransferase catalytic subunit: LTT66_25530.
3. N-Carbamoyl-L-aspartate <=> (S)-Dihydroorotate. (S)-Dihydroorotate + H2O <=> N-Carbamoyl-L-aspartate (R01993, EC 3.5.2.3). Catalysed by dihydroorotase: LTT66_25535.
4. (S)-Dihydroorotate <=> Orotate. (S)-Dihydroorotate + Quinone <=> Orotate + Hydroquinone (R01868, EC 1.3.5.2). Catalysed by dihydroorotate dehydrogenase: LTT66_33425.
5. Orotate + 5-Phospho-alpha-D-ribose 1-diphosphate <=> Orotidine 5'-phosphate. Orotidine 5'-phosphate + Diphosphate <=> Orotate + 5-Phospho-alpha-D-ribose 1-diphosphate (R01870, EC 2.4.2.10). Catalysed by orotate phosphoribosyltransferase: pyrE (LTT66_10160).
6. Orotidine 5'-phosphate <=> UMP. Orotidine 5'-phosphate <=> UMP + CO2 (R00965, EC 4.1.1.23). Catalysed by orotidine-5'-phosphate decarboxylase: pyrF (LTT66_25555).

F420 biosynthesis, archaea (module M00378, partly present):
1. 5-Amino-6-(1-D-ribitylamino)uracil <=> 5-Amino-5-(4-hydroxybenzyl)-6-(D-ribitylimino)-5,6-dihydrouracil. 5-Amino-6-(1-D-ribitylamino)uracil + L-Tyrosine + S-Adenosyl-L-methionine <=> 5-Amino-5-(4-hydroxybenzyl)-6-(D-ribitylimino)-5,6-dihydrouracil + Iminoglycine + L-Methionine + 5'-Deoxyadenosine (R12161, EC 2.5.1.147). Catalysed by FO synthase: LTT66_19030.
2. 5-Amino-5-(4-hydroxybenzyl)-6-(D-ribitylimino)-5,6-dihydrouracil <=> 7,8-Didemethyl-8-hydroxy-5-deazariboflavin. 5-Amino-5-(4-hydroxybenzyl)-6-(D-ribitylimino)-5,6-dihydrouracil + S-Adenosyl-L-methionine <=> 7,8-Didemethyl-8-hydroxy-5-deazariboflavin + Ammonia + L-Methionine + 5'-Deoxyadenosine (R12162, EC 4.3.1.32). Catalysed by FO synthase: LTT66_19030.
3. New starting compound: (2S)-2-Phospholactate <=> (2S)-Lactyl-2-diphospho-5'-guanosine. (2S)-2-Phospholactate + GTP <=> (2S)-Lactyl-2-diphospho-5'-guanosine + Diphosphate (R09397, EC 2.7.7.68). Catalysed by 2-phospho-L-lactate/phosphoenolpyruvate guanylyltransferase: cofC (LTT66_22920).
4. (2S)-Lactyl-2-diphospho-5'-guanosine + 7,8-Didemethyl-8-hydroxy-5-deazariboflavin <=> Coenzyme F420-0. 7,8-Didemethyl-8-hydroxy-5-deazariboflavin + (2S)-Lactyl-2-diphospho-5'-guanosine <=> Coenzyme F420-0 + GMP (R09398, EC 2.7.8.28). Catalysed by LPPG:FO 2-phospho-L-lactate transferase: cofD (LTT66_19770).
5. Coenzyme F420-0 <=> Coenzyme F420-1. Coenzyme F420-0 + GTP + L-Glutamate <=> Coenzyme F420-1 + GDP + Orthophosphate (R09399, EC 6.3.2.31). Catalysed by dehydro coenzyme F420 reductase / coenzyme F420-0:L-glutamate ligase / coenzyme F420-1:gamma-L-glutamate ligase: LTT66_19775.
6. Coenzyme F420-1 <=> Coenzyme F420. Coenzyme F420-1 + GTP + L-Glutamate <=> Coenzyme F420 + GDP + Orthophosphate (R09400, EC 6.3.2.34). Catalysed by dehydro coenzyme F420 reductase / coenzyme F420-0:L-glutamate ligase / coenzyme F420-1:gamma-L-glutamate ligase: LTT66_19775.

Thiamine biosynthesis, prokaryotes, AIR (+ DXP/glycine) => TMP/TPP (module M00895, partly present):
1. Sulfur-carrier protein <=> Adenylyl-[sulfur-carrier protein]. Reaction R07459.
2. Adenylyl-[sulfur-carrier protein] <=> Thiocarboxy-[sulfur-carrier protein]. Reaction R07461.
3. New starting compound: Glycine <=> Iminoglycine. Glycine + Oxygen <=> Iminoglycine + Hydrogen peroxide (R07463, EC 1.4.3.19). Catalysed by glycine oxidase: thiO (LTT66_09895).
4. 1-Deoxy-D-xylulose 5-phosphate + Iminoglycine + Thiocarboxy-[sulfur-carrier protein] <=> 2-[(2R,5Z)-2-Carboxy-4-methylthiazol-5(2H)-ylidene]ethyl phosphate. 1-Deoxy-D-xylulose 5-phosphate + Iminoglycine + Thiocarboxy-[sulfur-carrier protein] <=> 2-[(2R,5Z)-2-Carboxy-4-methylthiazol-5(2H)-ylidene]ethyl phosphate + Sulfur-carrier protein + 2 H2O (R10247, EC 2.8.1.10). Catalysed by thiazole synthase: LTT66_09885.
5. 2-[(2R,5Z)-2-Carboxy-4-methylthiazol-5(2H)-ylidene]ethyl phosphate <=> 2-(2-Carboxy-4-methylthiazol-5-yl)ethyl phosphate. Reaction R09977.
6. New starting compound: Aminoimidazole ribotide <=> 4-Amino-2-methyl-5-(phosphooxymethyl)pyrimidine. Aminoimidazole ribotide + S-Adenosyl-L-methionine <=> 4-Amino-2-methyl-5-(phosphooxymethyl)pyrimidine + 5'-Deoxyadenosine + L-Methionine + Formate + CO (R03472, EC 4.1.99.17). Catalysed by phosphomethylpyrimidine synthase: thiC (LTT66_09705), LTT66_33175.
7. 4-Amino-2-methyl-5-(phosphooxymethyl)pyrimidine <=> 4-Amino-5-hydroxymethyl-2-methylpyrimidine diphosphate. ATP + 4-Amino-2-methyl-5-(phosphooxymethyl)pyrimidine <=> ADP + 4-Amino-5-hydroxymethyl-2-methylpyrimidine diphosphate (R04509, EC 2.7.4.7). Catalysed by hydroxymethylpyrimidine/phosphomethylpyrimidine kinase: thiD (LTT66_09780).
8. 4-Amino-5-hydroxymethyl-2-methylpyrimidine diphosphate + 2-(2-Carboxy-4-methylthiazol-5-yl)ethyl phosphate <=> Thiamin monophosphate. 4-Amino-5-hydroxymethyl-2-methylpyrimidine diphosphate + 2-(2-Carboxy-4-methylthiazol-5-yl)ethyl phosphate <=> Thiamin monophosphate + Diphosphate + CO2 (R10712, EC 2.5.1.3). Catalysed by thiamine-phosphate pyrophosphorylase: thiE (LTT66_09900).
9. Thiamin monophosphate <=> Thiamin diphosphate. ATP + Thiamin monophosphate <=> ADP + Thiamin diphosphate (R00617, EC 2.7.4.16). Catalysed by thiamine-monophosphate kinase: LTT66_22940.

Shikimate pathway, phosphoenolpyruvate + erythrose-4P => chorismate (module M00022, partly present):
1. Phosphoenolpyruvate + D-Erythrose 4-phosphate <=> 2-Dehydro-3-deoxy-D-arabino-heptonate 7-phosphate. Phosphoenolpyruvate + D-Erythrose 4-phosphate + H2O <=> 2-Dehydro-3-deoxy-D-arabino-heptonate 7-phosphate + Orthophosphate (R01826, EC 2.5.1.54). Catalysed by 3-deoxy-7-phosphoheptulonate synthase: LTT66_02580, LTT66_16380, LTT66_34190.
2. 2-Dehydro-3-deoxy-D-arabino-heptonate 7-phosphate <=> 3-Dehydroquinate. 2-Dehydro-3-deoxy-D-arabino-heptonate 7-phosphate <=> 3-Dehydroquinate + Orthophosphate (R03083, EC 4.2.3.4). Catalysed by 3-dehydroquinate synthase: aroB (LTT66_25420).
3. 3-Dehydroquinate <=> 3-Dehydroshikimate. 3-Dehydroquinate <=> 3-Dehydroshikimate + H2O (R03084, EC 4.2.1.10). Catalysed by 3-dehydroquinate dehydratase II: aroQ (LTT66_10810).
4. 3-Dehydroshikimate <=> Shikimate. Reaction R02413.
5. Shikimate <=> Shikimate 3-phosphate. Reaction R02412.
6. Shikimate 3-phosphate <=> 5-O-(1-Carboxyvinyl)-3-phosphoshikimate. Phosphoenolpyruvate + Shikimate 3-phosphate <=> Orthophosphate + 5-O-(1-Carboxyvinyl)-3-phosphoshikimate (R03460, EC 2.5.1.19). Catalysed by 3-phosphoshikimate 1-carboxyvinyltransferase: aroA (LTT66_20025).
7. 5-O-(1-Carboxyvinyl)-3-phosphoshikimate <=> Chorismate. 5-O-(1-Carboxyvinyl)-3-phosphoshikimate <=> Chorismate + Orthophosphate (R01714, EC 4.2.3.5). Catalysed by chorismate synthase: aroC (LTT66_25430).

Purine degradation, xanthine => urea (module M00546, partly present):
1. Xanthine <=> Urate. Reaction R02103 or R02107.
2. Urate <=> 5-Hydroxyisourate. Urate + Oxygen + H2O <=> 5-Hydroxyisourate + Hydrogen peroxide (R02106, EC 1.7.3.3). Catalysed by urate oxidase: pucL (LTT66_09200).
3. 5-Hydroxyisourate <=> 5-Hydroxy-2-oxo-4-ureido-2,5-dihydro-1H-imidazole-5-carboxylate. 5-Hydroxyisourate + H2O <=> 5-Hydroxy-2-oxo-4-ureido-2,5-dihydro-1H-imidazole-5-carboxylate (R06601, EC 3.5.2.17). Catalysed by 5-hydroxyisourate hydrolase: uraH (LTT66_09205).
4. 5-Hydroxy-2-oxo-4-ureido-2,5-dihydro-1H-imidazole-5-carboxylate <=> (S)-Allantoin. 5-Hydroxy-2-oxo-4-ureido-2,5-dihydro-1H-imidazole-5-carboxylate <=> (S)-Allantoin + CO2 (R06604, EC 4.1.1.97). Catalysed by 2-oxo-4-hydroxy-4-carboxy-5-ureidoimidazoline decarboxylase: uraD (LTT66_09210), LTT66_14935.
5. (S)-Allantoin <=> Allantoate. (S)-Allantoin + H2O <=> Allantoate (R02425, EC 3.5.2.5). Catalysed by allantoinase: puuE (LTT66_09170).
6. Allantoate <=> Urea. Allantoate + H2O <=> (S)-Ureidoglycolate + Urea (R02422, EC 3.5.3.4). Catalysed by allantoicase: alc (LTT66_09175).

Trehalose biosynthesis, D-glucose-1P => trehalose (module M00565, partly present):
1. D-Glucose 1-phosphate <=> ADP-glucose. Reaction R00948 (glgC), as in step 3 of module M00854.
2. ADP-glucose <=> Amylose. Reaction R02421.
3. Amylose <=> Starch. Reaction R02110 (glgB, LTT66_22330), as in step 5 of module M00854.
4. Starch <=> Maltodextrin. Starch + n H2O <=> (n+1) Maltodextrin (R11261, EC 3.2.1.68). Catalysed by isoamylase: glgX (LTT66_02145).
5. Maltodextrin <=> 1-alpha-D-[(1->4)-alpha-D-Glucosyl](n-1)-alpha-D-glucopyranoside (R01824, EC 5.4.99.15). Catalysed by (1->4)-alpha-D-glucan 1-alpha-D-glucosylmutase: treY (LTT66_02150).
6. 1-alpha-D-[(1->4)-alpha-D-Glucosyl](n-1)-alpha-D-glucopyranoside <=> alpha,alpha-Trehalose. 1-alpha-D-[(1->4)-alpha-D-Glucosyl](n-1)-alpha-D-glucopyranoside + H2O <=> alpha,alpha-Trehalose + Maltodextrin (R11256, EC 3.2.1.141). Catalysed by maltooligosyltrehalose trehalohydrolase: treZ (LTT66_02180).

Mycolic acid biosynthesis, meromycolic acid + alpha-carboxyacyl-CoA + trehalose => TMM => TDM/mAGP/GMM (module M00887, partly present):
1. Very-long-chain acyl-CoA <=> Very-long-chain alpha-carboxyacyl-CoA. ATP + Very-long-chain acyl-CoA + HCO3- <=> ADP + Orthophosphate + Very-long-chain alpha-carboxyacyl-CoA (R13256, EC 6.4.1.-). Catalysed by acetyl-CoA/propionyl-CoA/long-chain acyl-CoA carboxylase, biotin carboxylase, biotin carboxyl carrier protein: LTT66_06515; propionyl-CoA/long-chain acyl-CoA carboxylase carboxyl transferase subunit: LTT66_06490.
2. New starting compound: Meromycolic acid <=> Meromycoloyl-[acp Pks13]. ATP + Meromycolic acid + Acyl-carrier protein <=> AMP + Diphosphate + Meromycoloyl-[acp Pks13] (R13274, EC 6.2.1.-). Catalysed by fatty acyl-AMP ligase FadD32: LTT66_13570, LTT66_13900.
3. Meromycoloyl-[acp Pks13] + Very-long-chain alpha-carboxyacyl-CoA + alpha,alpha-Trehalose <=> Trehalose mycolic-beta-ketoester. Meromycoloyl-[acp] + Very-long-chain alpha-carboxyacyl-CoA + alpha,alpha-Trehalose <=> Trehalose mycolic-beta-ketoester + CoA + CO2 + Acyl-carrier protein (R13275). Catalysed by polyketide synthase 13: pks13 (LTT66_13575).
4. Trehalose mycolic-beta-ketoester <=> Trehalose monomycolate. Reaction R13276.
5. Trehalose monomycolate <=> Trehalose dimycolate. 2 Trehalose monomycolate <=> alpha,alpha-Trehalose + Trehalose dimycolate (R13277, EC 2.3.1.122). Catalysed by diacylglycerol O-acyltransferase / trehalose O-mycolyltransferase / mycolyltransferase Ag85: LTT66_08020, LTT66_13535, LTT66_13540, LTT66_13545, LTT66_21845, LTT66_36535.
6. From the product of step 4: Trehalose monomycolate <=> mAGP. Trehalose monomycolate + AGP <=> alpha,alpha-Trehalose + mAGP (R13278, EC 2.3.1.-). Catalysed by diacylglycerol O-acyltransferase / trehalose O-mycolyltransferase / mycolyltransferase Ag85: LTT66_08020, LTT66_13535, LTT66_13540, LTT66_13545, LTT66_21845, LTT66_36535.
7. From the product of step 4: Trehalose monomycolate + D-Glucose <=> Glucose monomycolate. Trehalose monomycolate + D-Glucose <=> alpha,alpha-Trehalose + Glucose monomycolate (R13280, EC 2.3.1.-). Catalysed by diacylglycerol O-acyltransferase / trehalose O-mycolyltransferase / mycolyltransferase Ag85: LTT66_08020, LTT66_13535, LTT66_13540, LTT66_13545, LTT66_21845, LTT66_36535.

Pyrimidine degradation, uracil => beta-alanine, thymine => 3-aminoisobutanoate (module M00046, partly present):
1. Uracil <=> 5,6-Dihydrouracil. Reaction R00978 or R00977.
2. 5,6-Dihydrouracil <=> 3-Ureidopropionate. 5,6-Dihydrouracil + H2O <=> 3-Ureidopropionate (R02269, EC 3.5.2.2). Catalysed by dihydropyrimidinase: hydA (LTT66_27045).
3. 3-Ureidopropionate <=> beta-Alanine. 3-Ureidopropionate + H2O <=> beta-Alanine + CO2 + Ammonia (R00905, EC 3.5.1.6). Catalysed by beta-ureidopropionase: LTT66_27040.
4. New starting compound: Thymine <=> (R)-5,6-Dihydrothymine. Reaction R01415 or R11026.
5. (R)-5,6-Dihydrothymine <=> (R)-3-Ureidoisobutyrate. (R)-5,6-Dihydrothymine + H2O <=> (R)-3-Ureidoisobutyrate (R03055, EC 3.5.2.2). Catalysed by dihydropyrimidinase: hydA.
6. (R)-3-Ureidoisobutyrate <=> (R)-3-Amino-2-methylpropanoate. (R)-3-Ureidoisobutyrate + H2O <=> (R)-3-Amino-2-methylpropanoate + CO2 + Ammonia (R04666, EC 3.5.1.6). Catalysed by beta-ureidopropionase: LTT66_27040.

Tyrosine degradation, tyrosine => homogentisate (module M00044, partly present):
1. L-Tyrosine <=> 3-(4-Hydroxyphenyl)pyruvate. L-Tyrosine + 2-Oxoglutarate <=> 3-(4-Hydroxyphenyl)pyruvate + L-Glutamate (R00734, EC 2.6.1.1, 2.6.1.9). Catalysed by aspartate aminotransferase: LTT66_13020; histidinol-phosphate aminotransferase: LTT66_01935, cobC, LTT66_10890, hisC.
2. 3-(4-Hydroxyphenyl)pyruvate <=> Homogentisate. 3-(4-Hydroxyphenyl)pyruvate + Oxygen <=> Homogentisate + CO2 (R02521, EC 1.13.11.27). Catalysed by 4-hydroxyphenylpyruvate dioxygenase: hppD (LTT66_08205).
3. Homogentisate <=> 4-Maleylacetoacetate. Homogentisate + Oxygen <=> 4-Maleylacetoacetate (R02519, EC 1.13.11.5). Catalysed by homogentisate 1,2-dioxygenase: LTT66_09680.
4. 4-Maleylacetoacetate <=> 4-Fumarylacetoacetate. Reaction R03181.
5. 4-Fumarylacetoacetate <=> Acetoacetate + Fumarate. Acetoacetate + Fumarate <=> 4-Fumarylacetoacetate + H2O (R01364, EC 3.7.1.2). Catalysed by fumarylacetoacetase: fahA (LTT66_09685).

Molybdenum cofactor biosynthesis, GTP => molybdenum cofactor (module M00880, partly present):
1. GTP <=> (8S)-3',8-Cyclo-7,8-dihydroguanosine 5'-triphosphate. GTP + S-Adenosyl-L-methionine + Reduced acceptor <=> (8S)-3',8-Cyclo-7,8-dihydroguanosine 5'-triphosphate + 5'-Deoxyadenosine + L-Methionine + Acceptor (R09394, EC 4.1.99.22). Catalysed by GTP 3',8-cyclase: moaA (LTT66_22100).
2. (8S)-3',8-Cyclo-7,8-dihydroguanosine 5'-triphosphate <=> Precursor Z. (8S)-3',8-Cyclo-7,8-dihydroguanosine 5'-triphosphate + H2O <=> Precursor Z + Diphosphate (R11372, EC 4.6.1.17). Catalysed by cyclic pyranopterin monophosphate synthase: moaCB (LTT66_22090).
3. Precursor Z <=> Molybdopterin. Precursor Z + 2 Thiocarboxy-[sulfur-carrier protein] <=> Molybdopterin + 2 Sulfur-carrier protein (R09395, EC 2.8.1.12). Catalysed by molybdopterin synthase catalytic subunit: LTT66_22085.
4. Molybdopterin <=> Adenylated molybdopterin. Reaction R09726.
5. Adenylated molybdopterin <=> Molybdoenzyme molybdenum cofactor. Adenylated molybdopterin + Molybdate <=> Molybdoenzyme molybdenum cofactor + AMP + H2O (R09735, EC 2.10.1.1). Catalysed by molybdopterin molybdotransferase: LTT66_17445, LTT66_22095.

Adenine ribonucleotide degradation, AMP => Urate (module M00958, partly present):
1. AMP <=> IMP. Reaction R00181.
2. IMP <=> Inosine. IMP + H2O <=> Inosine + Orthophosphate (R01126, EC 3.1.3.5). Catalysed by 5'-nucleotidase: LTT66_36085; 5'-nucleotidase: LTT66_09945.
3. From the substrate of step 1: AMP <=> Adenosine. AMP + H2O <=> Adenosine + Orthophosphate (R00183, EC 3.1.3.5). Catalysed by 5'-nucleotidase: LTT66_36085; 5'-nucleotidase: LTT66_09945.
4. Adenosine <=> Inosine. Adenosine + H2O <=> Inosine + Ammonia (R01560, EC 3.5.4.4). Catalysed by adenosine deaminase: LTT66_06715; purine-nucleoside/S-methyl-5'-thioadenosine phosphorylase / adenosine deaminase: pgeF (LTT66_02385).
5. Inosine <=> Hypoxanthine. Inosine + Orthophosphate <=> Hypoxanthine + alpha-D-Ribose 1-phosphate (R01863, EC 2.4.2.1). Catalysed by purine-nucleoside phosphorylase: LTT66_06670; purine-nucleoside/S-methyl-5'-thioadenosine phosphorylase / adenosine deaminase: pgeF.
6. Hypoxanthine <=> Xanthine. Reaction R01768 or R01769.
7. Xanthine <=> Urate. Reaction R02103 or R02107.

Ergothioneine biosynthesis, bacteria, histidine => ergothioneine (module M01062, partly present):
1. L-Glutamate + L-Cysteine <=> gamma-L-Glutamyl-L-cysteine. ATP + L-Glutamate + L-Cysteine <=> ADP + Orthophosphate + gamma-L-Glutamyl-L-cysteine (R00894, EC 6.3.2.2). Catalysed by glutamate---cysteine ligase: egtA (LTT66_17695); glutamate---cysteine ligase / carboxylate-amine ligase: LTT66_09640, LTT66_27400, LTT66_31440.
2. New starting compound: L-Histidine <=> Hercynine. L-Histidine + 3 S-Adenosyl-L-methionine + H+ <=> Hercynine + 3 S-Adenosyl-L-homocysteine (R01169, EC 2.1.1.44). Catalysed by L-histidine Nalpha-methyltransferase: egtD (LTT66_17710).
3. gamma-L-Glutamyl-L-cysteine + Hercynine <=> gamma-L-Glutamyl-S-(hercyn-2-yl)-L-cysteine S-oxide. Hercynine + gamma-L-Glutamyl-L-cysteine + Oxygen <=> gamma-L-Glutamyl-S-(hercyn-2-yl)-L-cysteine S-oxide + H2O (R11013, EC 1.14.99.50). Catalysed by gamma-glutamyl hercynylcysteine S-oxide synthase: egtB (LTT66_17700).
4. gamma-L-Glutamyl-S-(hercyn-2-yl)-L-cysteine S-oxide <=> S-(Hercyn-2-yl)-L-cysteine S-oxide. gamma-L-Glutamyl-S-(hercyn-2-yl)-L-cysteine S-oxide + H2O <=> S-(Hercyn-2-yl)-L-cysteine S-oxide + L-Glutamate (R11021, EC 3.5.1.118). Catalysed by gamma-glutamyl hercynylcysteine S-oxide hydrolase: egtC (LTT66_17705).
5. S-(Hercyn-2-yl)-L-cysteine S-oxide <=> Ergothioneine. Reaction R11023.

Phenylalanine biosynthesis, chorismate => phenylpyruvate => phenylalanine (module M00024, partly present):
1. Chorismate <=> Prephenate (R01715, EC 5.4.99.5). Catalysed by chorismate mutase: LTT66_13090, LTT66_17230.
2. Prephenate <=> Phenylpyruvate. Prephenate <=> Phenylpyruvate + H2O + CO2 (R01373, EC 4.2.1.51, 4.2.1.91). Catalysed by cyclohexadienyl dehydratase: LTT66_26005; prephenate dehydratase: pheA (LTT66_13285).
3. Phenylpyruvate <=> L-Phenylalanine. L-Phenylalanine + 2-Oxoglutarate <=> Phenylpyruvate + L-Glutamate (R00694, EC 2.6.1.1, 2.6.1.9). Catalysed by aspartate aminotransferase: LTT66_13020; histidinol-phosphate aminotransferase: LTT66_01935, cobC, LTT66_10890, hisC.

ADP-LDmanHep biosynthesis, sedoheptulose-7P => ADP-LDmanHep (module M00064, partly present):
1. Sedoheptulose 7-phosphate <=> D-glycero-beta-D-manno-Heptose 7-phosphate. Reaction R05645.
